One subsystem of Chlamydia trachomatis D/UW-3/CX SEED model (ModelSEED/ProjectNotebooks), a genome-scale metabolic model of Chlamydia trachomatis: 3 reactions and 4 genes.

reaction | equation | compartment | EC | gene rule | PMID
rxn03397 | S-Adenosyl-L-methionine + 2-Octaprenyl-6-methoxy-1,4-benzoquinone → S-Adenosyl-homocysteine + H+ + 2-Octaprenyl-3-methyl-6-methoxy-1,4-benzoquinone | cytosol | 2.1.1.- | peg.438 | -
Hydroxybenzoate octaprenyltransferase | 4-Hydroxybenzoate + Farnesylfarnesylgeraniol → PPi + 3-Octaprenyl-4-hydroxybenzoate | cytosol | 2.5.1.- | peg.221 | -
Octaprenyl-hydroxybenzoate decarboxylase | H+ + 3-Octaprenyl-4-hydroxybenzoate → CO2 + 2-Octaprenylphenol | cytosol | 4.1.1.- | (peg.222) or (peg.86) | -

Genes: peg.438, peg.222, peg.86, peg.221

Subsystem: Ubiquinone Biosynthesis